Phenylalanine, tyrosine and tryptophan biosynthesis in Lactobacillus delbrueckii subsp. bulgaricus ATCC 11842 = JCM 1002
Subsystem of KBase model GCF_000056065.1, a genome-scale metabolic model of Lactobacillus delbrueckii subsp. bulgaricus ATCC 11842 = JCM 1002. It holds 14 reactions and 3 genes.
The model file names no subsystems; reactions are grouped by the subsystem or pathway that their identifiers have in BiGG, VMH, KEGG or MetaCyc, so a group may be only a fragment of its pathway.

1. L-arogenate:2-oxoglutarate aminotransferase, EC 2.6.1.57, 2.6.1.78
   Oxaloacetate + Pretyrosine <-> L-Aspartate + Prephenate  (cytosol)
   Genes: LDB_RS01870
   KEGG R01731

2. prephenate hydro-lyase (decarboxylating; phenylpyruvate-forming), EC 4.2.1.51, 4.2.1.91
   H+ + Prephenate -> H2O + CO2 + Phenylpyruvate  (cytosol)
   KEGG R01373

3. Phosphoenolpyruvate:D-erythrose-4-phosphate C-(1-carboxyvinyl)transferase (phosphate hydrolysing, 2-carboxy-2-oxoethyl-forming), EC 2.5.1.54, 4.1.2.15
   H2O + Phosphoenolpyruvate + D-Erythrose4-phosphate -> Phosphate + DAHP  (cytosol)
   KEGG R01826

4. 2-Dehydro-3-deoxy-D-arabino-heptonate 7-phosphate phosphate-lyase (cyclyzing), EC 4.2.3.4
   DAHP -> Phosphate + 5-Dehydroquinate  (cytosol)
   KEGG R03083

5. 3-Dehydroquinate hydro-lyase, EC 4.2.1.10
   5-Dehydroquinate -> H2O + 3-Dehydroshikimate  (cytosol)
   KEGG R03084

6. Shikimate:NADP+ 3-oxidoreductase, EC 1.1.1.25, 1.1.1.282
   NADPH + H+ + 3-Dehydroshikimate -> NADP + Shikimate  (cytosol)
   KEGG R02413

7. ATP:shikimate 3-phosphotransferase, EC 2.7.1.71
   ATP + Shikimate <-> ADP + H+ + 3-phosphoshikimate  (cytosol)
   Genes: LDB_RS06630
   KEGG R02412

8. Phosphoenolpyruvate:3-phosphoshikimate 5-O-(1-carboxyvinyl)-transferase, EC 2.5.1.19
   Phosphoenolpyruvate + 3-phosphoshikimate <-> Phosphate + 5-O--1-Carboxyvinyl-3-phosphoshikimate  (cytosol)
   Genes: LDB_RS06625
   KEGG R03460

9. 5-O-(1-Carboxyvinyl)-3-phosphoshikimate phosphate-lyase (chorismate-forming), EC 4.2.3.5
   5-O--1-Carboxyvinyl-3-phosphoshikimate -> Phosphate + Chorismate  (cytosol)
   KEGG R01714

10. chorismate pyruvate-lyase (amino-accepting; anthranilate-forming), EC 4.1.3.27
   NH3 + Chorismate -> H2O + Pyruvate + H+ + Anthranilate  (cytosol)
   KEGG R00985

11. N-(5-Phospho-D-ribosyl)anthranilate:pyrophosphate phosphoribosyl-transferase, EC 2.4.2.18
   Anthranilate + PRPP -> PPi + H+ + N-5-phosphoribosyl-anthranilate  (cytosol)
   KEGG R01073

12. N-(5-Phospho-beta-D-ribosyl)anthranilate ketol-isomerase, EC 5.3.1.24
   N-5-phosphoribosyl-anthranilate -> 1-(2-carboxyphenylamino)-1-deoxyribulose 5-phosphate  (cytosol)
   KEGG R03509

13. 1-(2-Carboxyphenylamino)-1-deoxy-D-ribulose-5-phosphate carboxy-lyase(cyclizing), EC 4.1.1.48
   H+ + 1-(2-carboxyphenylamino)-1-deoxyribulose 5-phosphate -> H2O + CO2 + Indoleglycerol phosphate  (cytosol)
   KEGG R03508

14. Chorismate pyruvatemutase, EC 5.4.99.5
   Chorismate -> Prephenate  (cytosol)
   KEGG R01715